Lysine Biosynthesis DAP Pathway in Staphylococcus aureus subsp. aureus MRSA252
Subsystem of Staphylococcus_aureus_subsp._aureus_MRSA252_SEED_model (yw595/SEED), a genome-scale metabolic model of Staphylococcus aureus subsp. aureus MRSA252. It holds 7 reactions and 7 genes.

1. N6-Acetyl-LL-2,6-diaminoheptanedioate amidohydrolase (rxn01972), EC 3.5.1.47
   H2O + N-acetyl-LL-2,6-diaminopimelate ⇌ Acetate + LL-2,6-Diaminopimelate  (cytosol)
   Genes: peg.1330

2. LL-2,6-Diaminoheptanedioate 2-epimerase (rxn01974), EC 5.1.1.7
   LL-2,6-Diaminopimelate ⇌ meso-2,6-Diaminopimelate  (cytosol)
   Genes: peg.1331

3. meso-2,6-Diaminoheptanedioate carboxy-lyase (rxn00313), EC 4.1.1.20
   H+ + meso-2,6-Diaminopimelate → CO2 + L-Lysine  (cytosol)
   Genes: peg.1332

4. L-Aspartate-4-semialdehyde hydro-lyase (adding pyruvate and (rxn01644), EC 4.2.1.52
   Pyruvate + L-Aspartate4-semialdehyde → 2 H2O + H+ + Dihydrodipicolinate  (cytosol)
   Genes: peg.1327

5. 2,3,4,5-Tetrahydrodipicolinate:NADP+ oxidoreductase (rxn02929), EC 1.3.1.26
   NADP + tetrahydrodipicolinate ⇌ NADPH + H+ + Dihydrodipicolinate  (cytosol)
   Genes: peg.1328

6. Acetyl-CoA:L-2,3,4,5-tetrahydrodipicolinate N2-acetyltransferase (rxn03030), EC 2.3.1.89
   H2O + Acetyl-CoA + tetrahydrodipicolinate ⇌ CoA + L-2-Acetamido-6-oxopimelate  (cytosol)
   Genes: peg.1329

7. Acetyl-L,L-diaminopimelate aminotransferase (rxn03086), EC 2.6.1.-
   2-Oxoglutarate + N-acetyl-LL-2,6-diaminopimelate ⇌ L-Glutamate + L-2-Acetamido-6-oxopimelate  (cytosol)
   Genes: peg.957